Riboflavin metabolism in an organism or community that the file does not name
Subsystem of Psychrobacter_sp_S38_bc33_testmultiplegenomes (TheMEMOLab/SalmonMicrobialGenomeAtlas_SMGA), a genome-scale metabolic model of an organism or community that the file does not name. It holds 9 reactions and 7 genes.
The model file names no subsystems; reactions are grouped by the subsystem or pathway that their identifiers have in BiGG, VMH, KEGG or MetaCyc, so a group may be only a fragment of its pathway.

- 3 H2O + GTP -> 3 H+ + Diphosphate + Formate + 2 5 Diamino 6 hydroxy 4 5 phosphoribosylamino pyrimidine in the cytosol. GTP 7 8 8 9 dihydrolase diphosphate forming (EC 3.5.4.25), encoded by Psychrobacter_sp._S38_bc33__testmultiplegenomes.RAST.CDS.1212 or Psychrobacter_sp._S38_bc33__testmultiplegenomes.RAST.CDS.339 or Psychrobacter_sp._S38_bc33__testmultiplegenomes.RAST.CDS.1381.
- H2O + H+ + 2 5 Diamino 6 hydroxy 4 5 phosphoribosylamino pyrimidine -> Ammonium + 5-Amino-6-(5'-phosphoribosylamino)uracil in the cytosol. 2 5 Diamino 6 hydroxy 4 5 phosphoribosylamino pyrimidine 2 aminohydrolase (EC 3.5.4.26), encoded by Psychrobacter_sp._S38_bc33__testmultiplegenomes.RAST.CDS.1090.
- NADP+ + 5-Amino-6-(5'-phosphoribitylamino)uracil <-> H+ + NADPH + 5-Amino-6-(5'-phosphoribosylamino)uracil in the cytosol. 5 amino 6 5 phosphoribitylaminouracil NADP plus 1 oxidoreductase (EC 1.1.1.193), encoded by Psychrobacter_sp._S38_bc33__testmultiplegenomes.RAST.CDS.1090.
- D-Ribulose 5-phosphate -> H+ + Formate + 3,4-dihydroxy-2-butanone 4-phosphate in the cytosol. D ribulose 5 phosphate formate lyase L 3 4 dihydroxybutan 2 one 4 phosphate forming (EC 4.1.99.12), encoded by Psychrobacter_sp._S38_bc33__testmultiplegenomes.RAST.CDS.1212 or Psychrobacter_sp._S38_bc33__testmultiplegenomes.RAST.CDS.339.
- 4-(1-D-Ribitylamino)-5-aminouracil + 3,4-dihydroxy-2-butanone 4-phosphate -> 2 H2O + H+ + Phosphate + 6,7-Dimethyl-8-(1-D-ribityl)lumazine in the cytosol. 5 amino 6 D ribitylaminouracil butanedionetransferase (EC 2.5.1.78), encoded by Psychrobacter_sp._S38_bc33__testmultiplegenomes.RAST.CDS.1008.
- H+ + 2 6,7-Dimethyl-8-(1-D-ribityl)lumazine -> Riboflavin + 4-(1-D-Ribitylamino)-5-aminouracil in the cytosol. 6 7 Dimethyl 8 1 D ribityllumazine 6 7 dimethyl 8 1 D ribityllumazine 2 3 butanediyltransferase (EC 2.5.1.9), encoded by Psychrobacter_sp._S38_bc33__testmultiplegenomes.RAST.CDS.1089.
- ATP + Riboflavin <-> H+ + ADP + FMN in the cytosol. ATP riboflavin 5 phosphotransferase (EC 2.7.1.26), encoded by Psychrobacter_sp._S38_bc33__testmultiplegenomes.RAST.CDS.638.
- ATP + FMN -> Diphosphate + FAD in the cytosol. ATP FMN adenylyltransferase (EC 2.7.7.2), encoded by Psychrobacter_sp._S38_bc33__testmultiplegenomes.RAST.CDS.638.
- H2O + H+ + 2,5-diamino-6-ribitylamino-4(3H)-pyrimidinone 5'-phosphate -> Ammonium + 5-Amino-6-(5'-phosphoribitylamino)uracil in the cytosol. 2 5 diamino 6 ribitylamino 43H pyrimidinone 5 phosphate deaminase (EC 3.5.4.-), encoded by Psychrobacter_sp._S38_bc33__testmultiplegenomes.RAST.CDS.1090.

Genes: Psychrobacter_sp._S38_bc33__testmultiplegenomes.RAST.CDS.1089, Psychrobacter_sp._S38_bc33__testmultiplegenomes.RAST.CDS.638, Psychrobacter_sp._S38_bc33__testmultiplegenomes.RAST.CDS.1212, Psychrobacter_sp._S38_bc33__testmultiplegenomes.RAST.CDS.339, Psychrobacter_sp._S38_bc33__testmultiplegenomes.RAST.CDS.1381, Psychrobacter_sp._S38_bc33__testmultiplegenomes.RAST.CDS.1090, Psychrobacter_sp._S38_bc33__testmultiplegenomes.RAST.CDS.1008